One subsystem of naiveB_SpecificModel_IMAT (HelikarLab/COMO), a genome-scale metabolic model of Homo sapiens: 6 reactions and 3 genes.

1. Facilitated Diffusion
   Adenosine [cytosol] + Inosine [extracellular space] <-> Inosine [cytosol] + Adenosine [extracellular space]
   Evidence: PMID 1550832, 8438778

2. Mitochondrial Carrier (Mc) Tcdb:2.A.29.20.1
   ATP [cytosol] + AMP [peroxisome] <-> AMP [cytosol] + ATP [peroxisome]
   Genes: SLC25A17
   Evidence: PMID 14598172, 18406340, 9759482

3. Facilitated Diffusion
   ATP [cytosol] + Orthophosphate [mitochondrion] -> Orthophosphate [cytosol] + ATP [mitochondrion]
   Evidence: PMID 8132483

4. Utilized Transport
   ADP [cytosol] + ATP [peroxisome] <-> ATP [cytosol] + ADP [peroxisome]
   Evidence: PMID 1459, 14598172, 18406340, 8132483

5. Purine-Nucleoside Phosphorylase (Guanosine), EC 2.4.2.1, 2.4.2.15
   Orthophosphate + Guanosine <-> Guanine + Alpha-D-Ribose 1-Phosphate  (cytosol)
   Genes: PNP
   Evidence: PMID 6087295, 9305963
   Note: Specificity not completely determined. Can also catalyse ribosyltransferase reactions of the type catalysed by EC 2.4.2.5, nucleoside ribosyltransferase

6. Guanine Deaminase, EC 3.5.4.3
   H2O + H+ + Guanine -> Ammonium + Xanthine  (cytosol)
   Genes: GDA
   Evidence: PMID 10075721

Genes: GDA, SLC25A17, PNP

Subsystem: Purine catabolism